One subsystem of 1717.498 (emmamglass/Bacterial_Pathogens_GENRE_Database), a genome-scale metabolic model of Corynebacterium diphtheriae: 8 reactions and 7 genes.
The model file names no subsystems; reactions are grouped by the subsystem or pathway that their identifiers have in BiGG, VMH, KEGG or MetaCyc, so a group may be only a fragment of its pathway.
Identifiers like htq:FRZ44_18740 are KEGG genes, often of other species, which seem to stand in for this genome's matching genes.

- N-Formylkynurenine + H2O <-> Formate + L-Kynurenine + H+ in the cytosol. Arylformamidase (EC 3.5.1.9), encoded by htq:FRZ44_18740.
- 5-Hydroxy-N-formylkynurenine + H2O <-> 5-Hydroxykynurenine + Formate + H+ in the cytosol. Aryl-formylamine amidohydrolase (EC 3.5.1.9), encoded by htq:FRZ44_18740.
- Formylanthranilate + H2O <-> Anthranilate + Formate + H+ in the cytosol. N-Formylanthranilate amidohydrolase (EC 3.5.1.9), encoded by htq:FRZ44_18740.
- Indole-3-acetamide + H2O -> Indoleacetate + NH3 in the cytosol. Indole Acetamide Hydrolase (EC 3.5.1.4), encoded by lagg:B0E33_10030 or cmd:B841_12100.
- o-Aminomuconate + H2O -> 4-Oxalocrotonate + NH3 in the cytosol. 2-Aminomuconate Aminohydrolase (EC 3.5.99.5), encoded by sufl:FIL70_14010.
- NAD + CoA + 2-Oxoadipate <-> NADH + CO2 + Glutaryl-CoA in the cytosol. 2-Oxoadipate Dehydrogenase Complex (EC 1.2.4.2, 1.8.1.4, 2.3.1.61), encoded by cdi:DIP1002.
- 2-Amino-3-carboxymuconate semialdehyde + H+ -> 2-Aminomuconate semialdehyde + CO2 in the cytosol. 2-Amino-3-carboxymuconate semialdehyde carboxy-lyase (EC 4.1.1.45), encoded by cee:CENDO_11020.
- 2 3-Hydroxyanthranilate + 4 O2 -> 2 O2- + Cinnavalininate + 2 H2O2 + 2 H+ in the cytosol. Hydorogen-peroxide:hydrogen-peroxide oxidoreductase (EC 1.11.1.21, 1.11.1.6), encoded by cdw:CDPW8_0295.

Subsystem: Tryptophan metabolism